# Tyrosine metabolism - Streptococcus mutans UA159-FR
KEGG pathway smua00350
Organism: Streptococcus mutans UA159-FR (Prokaryotes > Bacteria > Bacilli > Streptococcus)
The steps and any description are KEGG's general ones. This genome's genes are matched to them by orthology.
Class: Metabolism > Amino acid metabolism

Reactions
- L-Tyrosine <=> 3-(4-Hydroxyphenyl)pyruvate. L-Tyrosine + 2-Oxoglutarate <=> 3-(4-Hydroxyphenyl)pyruvate + L-Glutamate (R00734, EC 2.6.1.9). Catalysed by histidinol-phosphate aminotransferase: SMUFR_1116.
- Succinate semialdehyde => Succinate. Succinate semialdehyde + NAD+ + H2O <=> Succinate + NADH + H+ (R00713, EC 1.2.1.16). Catalysed by succinate-semialdehyde dehydrogenase / glutarate-semialdehyde dehydrogenase: gabD (SMUFR_1845).
- Succinate semialdehyde => Succinate. Succinate semialdehyde + NADP+ + H2O <=> Succinate + NADPH + H+ (R00714, EC 1.2.1.16, 1.2.1.79). Catalysed by succinate-semialdehyde dehydrogenase / glutarate-semialdehyde dehydrogenase: gabD.
- 3,4-Dihydroxyphenylethyleneglycol <=> 3,4-Dihydroxymandelaldehyde. 3,4-Dihydroxyphenylethyleneglycol + NAD+ <=> 3,4-Dihydroxymandelaldehyde + NADH + H+ (R04880, EC 1.1.1.1). Catalysed by S-(hydroxymethyl)glutathione dehydrogenase / alcohol dehydrogenase: frmA (SMUFR_0098); acetaldehyde dehydrogenase / alcohol dehydrogenase: adhE (SMUFR_0122).
